A KEGG organism pathway
Organism: Lentibacter algarum (Prokaryotes > Bacteria > Alphaproteobacteria > Lentibacter)
Projected from a reference pathway through KEGG orthologs, so not all of it need apply to this organism.

[Reaction sequence 1]
Step 1: Pyruvate => (S)-2-Acetolactate. (S)-2-Acetolactate + CO2 <=> 2 Pyruvate (R00226, EC 2.2.1.6). Catalysed by acetolactate synthase I/II/III large subunit: ilvI2 (LentiSH36_01557), LentiSH36_02670; acetolactate synthase I/III small subunit: ilvH (LentiSH36_01558).
Step 2: (S)-2-Acetolactate <=> 3-Hydroxy-3-methyl-2-oxobutanoic acid (R05071, EC 1.1.1.86). Catalysed by ketol-acid reductoisomerase: ilvC (LentiSH36_00689).
Step 3: 3-Hydroxy-3-methyl-2-oxobutanoic acid => (R)-2,3-Dihydroxy-3-methylbutanoate. (R)-2,3-Dihydroxy-3-methylbutanoate + NADP+ <=> 3-Hydroxy-3-methyl-2-oxobutanoic acid + NADPH + H+ (R04440, EC 1.1.1.86). Catalysed by ketol-acid reductoisomerase: ilvC.
  Alternative to steps 2-3: (S)-2-Acetolactate => (R)-2,3-Dihydroxy-3-methylbutanoate. (R)-2,3-Dihydroxy-3-methylbutanoate + NADP+ <=> (S)-2-Acetolactate + NADPH + H+ (R04439, EC 1.1.1.86). Catalysed by ketol-acid reductoisomerase: ilvC.
Step 4: (R)-2,3-Dihydroxy-3-methylbutanoate => 3-Methyl-2-oxobutanoic acid. (R)-2,3-Dihydroxy-3-methylbutanoate <=> 3-Methyl-2-oxobutanoic acid + H2O (R04441, EC 4.2.1.9). Catalysed by dihydroxy-acid dehydratase: livD_1 (LentiSH36_00035), livD_2 (LentiSH36_02365).
Step 5: 3-Methyl-2-oxobutanoic acid <=> L-Valine. L-Valine + 2-Oxoglutarate <=> 3-Methyl-2-oxobutanoic acid + L-Glutamate (R01214, EC 2.6.1.42). Catalysed by branched-chain amino acid aminotransferase: LentiSH36_00641, ilvE (LentiSH36_02675), LentiSH36_02909.
Step 6: New starting compound: 2-Oxobutanoate => (S)-2-Aceto-2-hydroxybutanoate. Pyruvate + 2-Oxobutanoate <=> (S)-2-Aceto-2-hydroxybutanoate + CO2 (R08648, EC 2.2.1.6). Catalysed by acetolactate synthase I/II/III large subunit: ilvI2, LentiSH36_02670; acetolactate synthase I/III small subunit: ilvH.
Step 7: (S)-2-Aceto-2-hydroxybutanoate <=> (R)-3-Hydroxy-3-methyl-2-oxopentanoate (R05069, EC 1.1.1.86). Catalysed by ketol-acid reductoisomerase: ilvC.
Step 8: (R)-3-Hydroxy-3-methyl-2-oxopentanoate => (R)-2,3-Dihydroxy-3-methylpentanoate. (R)-2,3-Dihydroxy-3-methylpentanoate + NADP+ <=> (R)-3-Hydroxy-3-methyl-2-oxopentanoate + NADPH + H+ (R05068, EC 1.1.1.86). Catalysed by ketol-acid reductoisomerase: ilvC.
Step 9: (R)-2,3-Dihydroxy-3-methylpentanoate => (S)-3-Methyl-2-oxopentanoic acid. (R)-2,3-Dihydroxy-3-methylpentanoate <=> (S)-3-Methyl-2-oxopentanoic acid + H2O (R05070, EC 4.2.1.9). Catalysed by dihydroxy-acid dehydratase: livD_1, livD_2.
Step 10: (S)-3-Methyl-2-oxopentanoic acid <=> L-Isoleucine. L-Isoleucine + 2-Oxoglutarate <=> (S)-3-Methyl-2-oxopentanoic acid + L-Glutamate (R02199, EC 2.6.1.42). Catalysed by branched-chain amino acid aminotransferase: LentiSH36_00641, ilvE, LentiSH36_02909.

[Reaction sequence 2]
Step 1: L-Aspartate => 4-Phospho-L-aspartate. ATP + L-Aspartate <=> ADP + 4-Phospho-L-aspartate (R00480, EC 2.7.2.4). Catalysed by aspartate kinase: lysC (LentiSH36_01884).
Step 2: 4-Phospho-L-aspartate => L-Aspartate 4-semialdehyde. L-Aspartate 4-semialdehyde + Orthophosphate + NADP+ <=> 4-Phospho-L-aspartate + NADPH + H+ (R02291, EC 1.2.1.11). Catalysed by aspartate-semialdehyde dehydrogenase: asd (LentiSH36_02412).
Step 3: L-Aspartate 4-semialdehyde => (2S,4S)-4-Hydroxy-2,3,4,5-tetrahydrodipicolinate. L-Aspartate 4-semialdehyde + Pyruvate <=> (2S,4S)-4-Hydroxy-2,3,4,5-tetrahydrodipicolinate + H2O (R10147, EC 4.3.3.7). Catalysed by 4-hydroxy-tetrahydrodipicolinate synthase: dapA (LentiSH36_02642).
Step 4: (2S,4S)-4-Hydroxy-2,3,4,5-tetrahydrodipicolinate => 2,3,4,5-Tetrahydrodipicolinate. 2,3,4,5-Tetrahydrodipicolinate + NAD+ + H2O <=> (2S,4S)-4-Hydroxy-2,3,4,5-tetrahydrodipicolinate + NADH + H+ (R04198, EC 1.17.1.8). Catalysed by 4-hydroxy-tetrahydrodipicolinate reductase: dapB (LentiSH36_02655). Alternatively: 2,3,4,5-Tetrahydrodipicolinate + NADP+ + H2O <=> (2S,4S)-4-Hydroxy-2,3,4,5-tetrahydrodipicolinate + NADPH + H+ (R04199, EC 1.17.1.8). Catalysed by 4-hydroxy-tetrahydrodipicolinate reductase: dapB.
Step 5: 2,3,4,5-Tetrahydrodipicolinate => N-Succinyl-2-L-amino-6-oxoheptanedioate. Succinyl-CoA + 2,3,4,5-Tetrahydrodipicolinate + H2O <=> CoA + N-Succinyl-2-L-amino-6-oxoheptanedioate (R04365, EC 2.3.1.117). Catalysed by 2,3,4,5-tetrahydropyridine-2,6-dicarboxylate N-succinyltransferase: dapD (LentiSH36_00036).
Step 6: N-Succinyl-2-L-amino-6-oxoheptanedioate => N-Succinyl-LL-2,6-diaminoheptanedioate. N-Succinyl-LL-2,6-diaminoheptanedioate + 2-Oxoglutarate <=> N-Succinyl-2-L-amino-6-oxoheptanedioate + L-Glutamate (R04475, EC 2.6.1.17). Catalysed by acetylornithine/N-succinyldiaminopimelate aminotransferase: argD (LentiSH36_00113).
Step 7: N-Succinyl-LL-2,6-diaminoheptanedioate => LL-2,6-Diaminoheptanedioate. N-Succinyl-LL-2,6-diaminoheptanedioate + H2O <=> Succinate + LL-2,6-Diaminoheptanedioate (R02734, EC 3.5.1.18). Catalysed by succinyl-diaminopimelate desuccinylase: dapE (LentiSH36_00191), argE1_1 (LentiSH36_02421).
Step 8: LL-2,6-Diaminoheptanedioate <=> meso-2,6-Diaminoheptanedioate (R02735, EC 5.1.1.7). Catalysed by diaminopimelate epimerase: dapF (LentiSH36_02606).
Step 9: meso-2,6-Diaminoheptanedioate => L-Lysine. meso-2,6-Diaminoheptanedioate <=> L-Lysine + CO2 (R00451, EC 4.1.1.20). Catalysed by diaminopimelate decarboxylase: lysA (LentiSH36_00585).

[Reaction sequence 3]
Step 1: Phosphoenolpyruvate + D-Erythrose 4-phosphate => 2-Dehydro-3-deoxy-D-arabino-heptonate 7-phosphate. Phosphoenolpyruvate + D-Erythrose 4-phosphate + H2O <=> 2-Dehydro-3-deoxy-D-arabino-heptonate 7-phosphate + Orthophosphate (R01826, EC 2.5.1.54). Catalysed by 3-deoxy-7-phosphoheptulonate synthase: aroH (LentiSH36_01244).
Step 2: 2-Dehydro-3-deoxy-D-arabino-heptonate 7-phosphate => 3-Dehydroquinate. 2-Dehydro-3-deoxy-D-arabino-heptonate 7-phosphate <=> 3-Dehydroquinate + Orthophosphate (R03083, EC 4.2.3.4). Catalysed by 3-dehydroquinate synthase: aroB (LentiSH36_01370).
Step 3: 3-Dehydroquinate => 3-Dehydroshikimate. 3-Dehydroquinate <=> 3-Dehydroshikimate + H2O (R03084, EC 4.2.1.10). Catalysed by 3-dehydroquinate dehydratase II: aroQ (LentiSH36_02274).
Step 4: 3-Dehydroshikimate => Shikimate. Shikimate + NADP+ <=> 3-Dehydroshikimate + NADPH + H+ (R02413, EC 1.1.1.25). Catalysed by shikimate dehydrogenase: aroE (LentiSH36_02781).
Step 5: Shikimate => Shikimate 3-phosphate. ATP + Shikimate <=> ADP + Shikimate 3-phosphate (R02412, EC 2.7.1.71). Catalysed by shikimate kinase: aroK (LentiSH36_01369).
Step 6: Shikimate 3-phosphate => 5-O-(1-Carboxyvinyl)-3-phosphoshikimate. Phosphoenolpyruvate + Shikimate 3-phosphate <=> Orthophosphate + 5-O-(1-Carboxyvinyl)-3-phosphoshikimate (R03460, EC 2.5.1.19). Catalysed by 3-phosphoshikimate 1-carboxyvinyltransferase: aroA (LentiSH36_00750).
Step 7: 5-O-(1-Carboxyvinyl)-3-phosphoshikimate => Chorismate. 5-O-(1-Carboxyvinyl)-3-phosphoshikimate <=> Chorismate + Orthophosphate (R01714, EC 4.2.3.5). Catalysed by chorismate synthase: aroC (LentiSH36_02622).

[Reaction sequence 4]
Step 1: Chorismate => Anthranilate. Chorismate + Ammonia <=> Anthranilate + Pyruvate + H2O (R00985, EC 4.1.3.27). Catalysed by anthranilate synthase component I: trpE (LentiSH36_01326); anthranilate synthase component II: trpG (LentiSH36_01329). Alternatively: Chorismate + L-Glutamine <=> Anthranilate + Pyruvate + L-Glutamate (R00986, EC 4.1.3.27). Catalysed by anthranilate synthase component I: trpE; anthranilate synthase component II: trpG.
Step 2: Anthranilate => N-(5-Phospho-D-ribosyl)anthranilate. N-(5-Phospho-D-ribosyl)anthranilate + Diphosphate <=> Anthranilate + 5-Phospho-alpha-D-ribose 1-diphosphate (R01073, EC 2.4.2.18). Catalysed by anthranilate phosphoribosyltransferase: trpD (LentiSH36_01330).
Step 3: N-(5-Phospho-D-ribosyl)anthranilate <=> 1-(2-Carboxyphenylamino)-1-deoxy-D-ribulose 5-phosphate (R03509, EC 5.3.1.24). Catalysed by phosphoribosylanthranilate isomerase: trpF (LentiSH36_00756).
Step 4: 1-(2-Carboxyphenylamino)-1-deoxy-D-ribulose 5-phosphate => Indoleglycerol phosphate. 1-(2-Carboxyphenylamino)-1-deoxy-D-ribulose 5-phosphate <=> Indoleglycerol phosphate + CO2 + H2O (R03508, EC 4.1.1.48). Catalysed by indole-3-glycerol phosphate synthase: trpC (LentiSH36_01331).
Step 5: Indoleglycerol phosphate => L-Tryptophan. L-Serine + Indoleglycerol phosphate <=> L-Tryptophan + D-Glyceraldehyde 3-phosphate + H2O (R02722, EC 4.2.1.20). Catalysed by tryptophan synthase alpha chain: trpA (LentiSH36_00770); tryptophan synthase beta chain: trpB (LentiSH36_00757).

[Reaction sequence 5]
Step 1: L-Glutamate => N-Acetyl-L-glutamate. Acetyl-CoA + L-Glutamate <=> CoA + N-Acetyl-L-glutamate (R00259, EC 2.3.1.1). Catalysed by glutamate N-acetyltransferase / amino-acid N-acetyltransferase: argJ (LentiSH36_02880).
Step 2: N-Acetyl-L-glutamate => N-Acetyl-L-glutamate 5-phosphate. ATP + N-Acetyl-L-glutamate <=> ADP + N-Acetyl-L-glutamate 5-phosphate (R02649, EC 2.7.2.8). Catalysed by acetylglutamate kinase: LentiSH36_02141.
Step 3: N-Acetyl-L-glutamate 5-phosphate => N-Acetyl-L-glutamate 5-semialdehyde. N-Acetyl-L-glutamate 5-semialdehyde + Orthophosphate + NADP+ <=> N-Acetyl-L-glutamate 5-phosphate + NADPH + H+ (R03443, EC 1.2.1.38). Catalysed by N-acetyl-gamma-glutamyl-phosphate reductase: argC (LentiSH36_01145).
Step 4: N-Acetyl-L-glutamate 5-semialdehyde => N-Acetylornithine. N-Acetylornithine + 2-Oxoglutarate <=> N-Acetyl-L-glutamate 5-semialdehyde + L-Glutamate (R02283, EC 2.6.1.11). Catalysed by acetylornithine/N-succinyldiaminopimelate aminotransferase: argD.
Step 5: N-Acetylornithine => L-Ornithine. N-Acetylornithine + H2O <=> Acetate + L-Ornithine (R00669, EC 3.5.1.16). Catalysed by acetylornithine deacetylase: argE2 (LentiSH36_00946), argE1_2 (LentiSH36_02683). Alternatively: N-Acetylornithine + L-Glutamate <=> L-Ornithine + N-Acetyl-L-glutamate (R02282, EC 2.3.1.35). Catalysed by glutamate N-acetyltransferase / amino-acid N-acetyltransferase: argJ.

[Reaction sequence 6]
Step 1: Glycerone phosphate <=> D-Glyceraldehyde 3-phosphate. D-Glyceraldehyde 3-phosphate <=> Glycerone phosphate (R01015, EC 5.3.1.1). Catalysed by triosephosphate isomerase (TIM): tpiA (LentiSH36_01444).
Step 2: D-Glyceraldehyde 3-phosphate <=> 3-Phospho-D-glyceroyl phosphate. D-Glyceraldehyde 3-phosphate + Orthophosphate + NAD+ <=> 3-Phospho-D-glyceroyl phosphate + NADH + H+ (R01061, EC 1.2.1.12). Catalysed by glyceraldehyde 3-phosphate dehydrogenase (phosphorylating): gapA (LentiSH36_00039), gapB (LentiSH36_01396).
Step 3: 3-Phospho-D-glyceroyl phosphate <=> 3-Phospho-D-glycerate. ATP + 3-Phospho-D-glycerate <=> ADP + 3-Phospho-D-glyceroyl phosphate (R01512, EC 2.7.2.3). Catalysed by phosphoglycerate kinase: pgk (LentiSH36_01498).
Step 4: 3-Phospho-D-glycerate <=> 2-Phospho-D-glycerate. 2-Phospho-D-glycerate <=> 3-Phospho-D-glycerate (R01518, EC 5.4.2.12). Catalysed by 2,3-bisphosphoglycerate-independent phosphoglycerate mutase: gpmI (LentiSH36_02304).
Step 5: 2-Phospho-D-glycerate <=> Phosphoenolpyruvate. 2-Phospho-D-glycerate <=> Phosphoenolpyruvate + H2O (R00658, EC 4.2.1.11). Catalysed by enolase 1/2/3: eno (LentiSH36_01640).
Step 6: Phosphoenolpyruvate => Pyruvate. ATP + Pyruvate <=> ADP + Phosphoenolpyruvate (R00200, EC 2.7.1.40). Catalysed by pyruvate kinase: pykA (LentiSH36_02527).

[Reaction sequence 7]
Step 1: D-Fructose 6-phosphate + D-Glyceraldehyde 3-phosphate <=> D-Erythrose 4-phosphate + D-Xylulose 5-phosphate (R01067, EC 2.2.1.1). Catalysed by transketolase: tktA (LentiSH36_01393).
Step 2: D-Erythrose 4-phosphate + D-Fructose 6-phosphate <=> Sedoheptulose 7-phosphate + D-Glyceraldehyde 3-phosphate. Sedoheptulose 7-phosphate + D-Glyceraldehyde 3-phosphate <=> D-Erythrose 4-phosphate + D-Fructose 6-phosphate (R08575, EC 2.2.1.2). Catalysed by transaldolase: tal (LentiSH36_00546).
Step 3: Sedoheptulose 7-phosphate + D-Glyceraldehyde 3-phosphate <=> D-Ribose 5-phosphate + D-Xylulose 5-phosphate (R01641, EC 2.2.1.1). Catalysed by transketolase: tktA.
Step 4: D-Xylulose 5-phosphate <=> D-Ribulose 5-phosphate. D-Ribulose 5-phosphate <=> D-Xylulose 5-phosphate (R01529, EC 5.1.3.1). Catalysed by ribulose-phosphate 3-epimerase: rpe (LentiSH36_02422).
Step 5: D-Ribulose 5-phosphate <=> D-Ribose 5-phosphate. D-Ribose 5-phosphate <=> D-Ribulose 5-phosphate (R01056, EC 5.3.1.6). Catalysed by ribose 5-phosphate isomerase A: rpiA (LentiSH36_01815); ribose 5-phosphate isomerase B: rpiB (LentiSH36_02450).

[Reaction sequence 8]
Step 1: 3-Phospho-D-glycerate <=> 3-Phosphonooxypyruvate. 3-Phospho-D-glycerate + NAD+ <=> 3-Phosphonooxypyruvate + NADH + H+ (R01513, EC 1.1.1.95). Catalysed by D-3-phosphoglycerate dehydrogenase / 2-oxoglutarate reductase: serA (LentiSH36_00088).
Step 2: 3-Phosphonooxypyruvate <=> O-Phospho-L-serine. O-Phospho-L-serine + 2-Oxoglutarate <=> 3-Phosphonooxypyruvate + L-Glutamate (R04173, EC 2.6.1.52). Catalysed by phosphoserine aminotransferase: serC (LentiSH36_00087).
Step 3: O-Phospho-L-serine => L-Serine. O-Phospho-L-serine + H2O <=> L-Serine + Orthophosphate (R00582, EC 3.1.3.3). Catalysed by phosphoserine phosphatase: serB (LentiSH36_00085).

[Reaction sequence 9]
Step 1: Chorismate <=> Prephenate (R01715, EC 5.4.99.5). Catalysed by chorismate mutase: LentiSH36_02356.
Step 2: Prephenate => Phenylpyruvate. Prephenate <=> Phenylpyruvate + H2O + CO2 (R01373, EC 4.2.1.51). Catalysed by prephenate dehydratase: LentiSH36_02449.
Step 3: Phenylpyruvate => L-Phenylalanine. L-Phenylalanine + 2-Oxoglutarate <=> Phenylpyruvate + L-Glutamate (R00694, EC 2.6.1.1, 2.6.1.57, 2.6.1.9). Catalysed by aspartate aminotransferase: aatA (LentiSH36_00868); histidinol-phosphate aminotransferase: hisC (LentiSH36_00257), LentiSH36_02151; aromatic-amino-acid transaminase: tyrB_1 (LentiSH36_02727), tyrB_2 (LentiSH36_02765).

[Reaction sequence 10]
Step 1: Chorismate => Prephenate. Reaction R01715 (LentiSH36_02356), as in step 1 of reaction sequence 9.
Step 2: Prephenate => L-Arogenate. Oxaloacetate + L-Arogenate <=> L-Aspartate + Prephenate (R01731, EC 2.6.1.57). Catalysed by aromatic-amino-acid transaminase: tyrB_1, tyrB_2.
Step 3: L-Arogenate => L-Tyrosine. L-Arogenate + NAD+ <=> L-Tyrosine + CO2 + NADH + H+ (R00732, EC 1.3.1.43). Catalysed by cyclohexadieny/prephenate dehydrogenase: tyrC (LentiSH36_00258).

[Reaction sequence 11]
Step 1: Oxaloacetate + Acetyl-CoA => Citrate. Citrate + CoA <=> Acetyl-CoA + H2O + Oxaloacetate (R00351, EC 2.3.3.1, 2.3.3.5). Catalysed by citrate synthase: gltA2 (LentiSH36_00017), gltA1 (LentiSH36_01152).
Step 2: Citrate => Isocitrate. Citrate <=> cis-Aconitate + H2O (R01325, EC 4.2.1.3). Catalysed by aconitate hydratase: acnA (LentiSH36_01267); aconitate hydratase 2 / 2-methylisocitrate dehydratase: acnB (LentiSH36_01266). Then: Isocitrate <=> cis-Aconitate + H2O (R01900, EC 4.2.1.3). Catalysed by aconitate hydratase: acnA; aconitate hydratase 2 / 2-methylisocitrate dehydratase: acnB. Alternatively: Citrate <=> Isocitrate (R01324, EC 4.2.1.3). Catalysed by aconitate hydratase: acnA; aconitate hydratase 2 / 2-methylisocitrate dehydratase: acnB.
Step 3: Isocitrate => 2-Oxoglutarate. Isocitrate + NADP+ <=> Oxalosuccinate + NADPH + H+ (R01899, EC 1.1.1.42). Catalysed by isocitrate dehydrogenase: icd (LentiSH36_01214). Then: Oxalosuccinate <=> 2-Oxoglutarate + CO2 (R00268, EC 1.1.1.42). Catalysed by isocitrate dehydrogenase: icd. Alternatively: Isocitrate + NADP+ <=> 2-Oxoglutarate + CO2 + NADPH + H+ (R00267, EC 1.1.1.42). Catalysed by isocitrate dehydrogenase: icd.

[Reaction sequence 12]
Step 1: L-Glutamate => L-Glutamyl 5-phosphate. ATP + L-Glutamate <=> ADP + L-Glutamyl 5-phosphate (R00239, EC 2.7.2.11). Catalysed by glutamate 5-kinase: proB (LentiSH36_01300).
Step 2: L-Glutamyl 5-phosphate => L-Glutamate 5-semialdehyde. L-Glutamate 5-semialdehyde + Orthophosphate + NADP+ <=> L-Glutamyl 5-phosphate + NADPH + H+ (R03313, EC 1.2.1.41). Catalysed by glutamate-5-semialdehyde dehydrogenase: proA (LentiSH36_01299).
Step 3: L-Glutamate 5-semialdehyde => (S)-1-Pyrroline-5-carboxylate. L-Glutamate 5-semialdehyde <=> (S)-1-Pyrroline-5-carboxylate + H2O (R03314). Non-enzymatic.
Step 4: (S)-1-Pyrroline-5-carboxylate => L-Proline. L-Proline + NADP+ <=> (S)-1-Pyrroline-5-carboxylate + NADPH + H+ (R01251, EC 1.5.1.2). Catalysed by pyrroline-5-carboxylate reductase: LentiSH36_00110, proC_1 (LentiSH36_02199), proC_2 (LentiSH36_02763).

[Reaction sequence 13]
Step 1: Carbamoyl phosphate + L-Ornithine => L-Citrulline. Carbamoyl phosphate + L-Ornithine <=> Orthophosphate + L-Citrulline (R01398, EC 2.1.3.3). Catalysed by ornithine carbamoyltransferase: argF (LentiSH36_00114).
Step 2: L-Citrulline + L-Aspartate => N-(L-Arginino)succinate. ATP + L-Citrulline + L-Aspartate <=> AMP + Diphosphate + N-(L-Arginino)succinate (R01954, EC 6.3.4.5). Catalysed by argininosuccinate synthase: argG (LentiSH36_02905).
Step 3: N-(L-Arginino)succinate => L-Arginine + Fumarate. N-(L-Arginino)succinate <=> Fumarate + L-Arginine (R01086, EC 4.3.2.1). Catalysed by argininosuccinate lyase: argH (LentiSH36_00582).

[Reaction sequence 14]
Step 1: L-Serine => O-Acetyl-L-serine. L-Serine + Acetyl-CoA <=> O-Acetyl-L-serine + CoA (R00586, EC 2.3.1.30). Catalysed by serine O-acetyltransferase: LentiSH36_01575.
Step 2: O-Acetyl-L-serine + Hydrogen sulfide => L-Cysteine. O-Acetyl-L-serine + Hydrogen sulfide <=> L-Cysteine + Acetate (R00897, EC 2.5.1.47). Catalysed by cysteine synthase: cysK_1 (LentiSH36_01127), cysK_2 (LentiSH36_01696).

[Reaction sequence 15 (genes listed for only part of it)]
Step 1: 5-Phospho-alpha-D-ribose 1-diphosphate => 1-(5-Phospho-D-ribosyl)-ATP. 1-(5-Phospho-D-ribosyl)-ATP + Diphosphate <=> ATP + 5-Phospho-alpha-D-ribose 1-diphosphate (R01071, EC 2.4.2.17). Catalysed by ATP phosphoribosyltransferase: hisG (LentiSH36_00161); ATP phosphoribosyltransferase regulatory subunit: LentiSH36_00160.
Step 2: 1-(5-Phospho-D-ribosyl)-ATP => Phosphoribosyl-AMP. 1-(5-Phospho-D-ribosyl)-ATP + H2O <=> Phosphoribosyl-AMP + Diphosphate (R04035, EC 3.6.1.31). Catalysed by phosphoribosyl-ATP pyrophosphohydrolase: hisE (LentiSH36_00821).
Step 3: Phosphoribosyl-AMP => 5-(5-Phospho-D-ribosylaminoformimino)-1-(5-phosphoribosyl)-imidazole-4-carboxamide. Phosphoribosyl-AMP + H2O <=> 5-(5-Phospho-D-ribosylaminoformimino)-1-(5-phosphoribosyl)-imidazole-4-carboxamide (R04037, EC 3.5.4.19). Catalysed by phosphoribosyl-AMP cyclohydrolase: hisl (LentiSH36_01163).
Step 4: 5-(5-Phospho-D-ribosylaminoformimino)-1-(5-phosphoribosyl)-imidazole-4-carboxamide <=> N-(5'-Phospho-D-1'-ribulosylformimino)-5-amino-1-(5''-phospho-D-ribosyl)-4-imidazolecarboxamide (R04640, EC 5.3.1.16). Catalysed by phosphoribosylformimino-5-aminoimidazole carboxamide ribotide isomerase: hisA (LentiSH36_00823).
Step 5: N-(5'-Phospho-D-1'-ribulosylformimino)-5-amino-1-(5''-phospho-D-ribosyl)-4-imidazolecarboxamide => D-erythro-1-(Imidazol-4-yl)glycerol 3-phosphate. N-(5'-Phospho-D-1'-ribulosylformimino)-5-amino-1-(5''-phospho-D-ribosyl)-4-imidazolecarboxamide + L-Glutamine <=> D-erythro-1-(Imidazol-4-yl)glycerol 3-phosphate + 1-(5'-Phosphoribosyl)-5-amino-4-imidazolecarboxamide + L-Glutamate (R04558, EC 4.3.2.10). Catalysed by imidazole glycerol-phosphate synthase subunit HisF: hisF (LentiSH36_00822); imidazole glycerol-phosphate synthase subunit HisH: hisH (LentiSH36_00825).
Step 6: D-erythro-1-(Imidazol-4-yl)glycerol 3-phosphate => 3-(Imidazol-4-yl)-2-oxopropyl phosphate. D-erythro-1-(Imidazol-4-yl)glycerol 3-phosphate <=> 3-(Imidazol-4-yl)-2-oxopropyl phosphate + H2O (R03457, EC 4.2.1.19). Catalysed by imidazoleglycerol-phosphate dehydratase: hisB (LentiSH36_00826).
Step 7: 3-(Imidazol-4-yl)-2-oxopropyl phosphate => L-Histidinol phosphate. L-Histidinol phosphate + 2-Oxoglutarate <=> 3-(Imidazol-4-yl)-2-oxopropyl phosphate + L-Glutamate (R03243, EC 2.6.1.9). Catalysed by histidinol-phosphate aminotransferase: hisC, LentiSH36_02151.
Step 8: L-Histidinol phosphate => L-Histidinol. Reaction R03013. No gene is listed for this step.
Step 9: L-Histidinol => L-Histidinal. L-Histidinol + NAD+ <=> L-Histidinal + NADH + H+ (R03012, EC 1.1.1.23). Catalysed by histidinol dehydrogenase: hisD4 (LentiSH36_02285).
Step 10: L-Histidinal => L-Histidine. L-Histidinal + H2O + NAD+ <=> L-Histidine + NADH + H+ (R01163, EC 1.1.1.23). Catalysed by histidinol dehydrogenase: hisD4.

[Reaction sequence 16 (genes listed for only part of it)]
Step 1: L-Aspartate => 4-Phospho-L-aspartate. Reaction R00480 (lysC), as in step 1 of reaction sequence 2.
Step 2: 4-Phospho-L-aspartate => L-Aspartate 4-semialdehyde. Reaction R02291 (asd), as in step 2 of reaction sequence 2.
Step 3: L-Aspartate 4-semialdehyde => L-Homoserine. L-Homoserine + NAD+ <=> L-Aspartate 4-semialdehyde + NADH + H+ (R01773, EC 1.1.1.3). Catalysed by homoserine dehydrogenase: hom (LentiSH36_01875). Alternatively: L-Homoserine + NADP+ <=> L-Aspartate 4-semialdehyde + NADPH + H+ (R01775, EC 1.1.1.3). Catalysed by homoserine dehydrogenase: hom.
Step 4: L-Homoserine => O-Succinyl-L-homoserine. Succinyl-CoA + L-Homoserine <=> CoA + O-Succinyl-L-homoserine (R01777, EC 2.3.1.46). Catalysed by homoserine O-succinyltransferase/O-acetyltransferase: metA (LentiSH36_01176).
Step 5: O-Succinyl-L-homoserine => L-Cystathionine. Reaction R03260. No gene is listed for this step.
Step 6: From the product of step 3: L-Homoserine => O-Phospho-L-homoserine. Reaction R01771. No gene is listed for this step.
Step 7: O-Phospho-L-homoserine => L-Cystathionine. Reaction R13363. No gene is listed for this step.
Step 8: L-Cystathionine => L-Homocysteine. L-Cystathionine + H2O <=> L-Homocysteine + Ammonia + Pyruvate (R01286, EC 4.4.1.13). Catalysed by cysteine-S-conjugate beta-lyase: patB (LentiSH36_02229).
Step 9: L-Homocysteine => L-Methionine. 5-Methyltetrahydrofolate + L-Homocysteine <=> Tetrahydrofolate + L-Methionine (R00946, EC 2.1.1.13). Catalysed by 5-methyltetrahydrofolate--homocysteine methyltransferase: LentiSH36_01096, LentiSH36_01317.

[Reaction sequence 17]
Step 1: Chorismate => Prephenate. Reaction R01715 (LentiSH36_02356), as in step 1 of reaction sequence 9.
Step 2: Prephenate => 3-(4-Hydroxyphenyl)pyruvate. Prephenate + NAD+ <=> 3-(4-Hydroxyphenyl)pyruvate + CO2 + NADH + H+ (R01728, EC 1.3.1.12). Catalysed by cyclohexadieny/prephenate dehydrogenase: tyrC.
Step 3: 3-(4-Hydroxyphenyl)pyruvate => L-Tyrosine. L-Tyrosine + 2-Oxoglutarate <=> 3-(4-Hydroxyphenyl)pyruvate + L-Glutamate (R00734, EC 2.6.1.1, 2.6.1.57, 2.6.1.9). Catalysed by aspartate aminotransferase: aatA; histidinol-phosphate aminotransferase: hisC, LentiSH36_02151; aromatic-amino-acid transaminase: tyrB_1, tyrB_2.

[Reaction sequence 18 (genes listed for only part of it)]
Step 1: Pyruvate => (R)-2-Methylmalate. Reaction R07399. No gene is listed for this step.
Step 2: (R)-2-Methylmalate => 2-Methylmaleate. (R)-2-Methylmalate <=> 2-Methylmaleate + H2O (R03896, EC 4.2.1.35). Catalysed by 3-isopropylmalate/(R)-2-methylmalate dehydratase large subunit: leuC (LentiSH36_02388); 3-isopropylmalate/(R)-2-methylmalate dehydratase small subunit: leuD (LentiSH36_02389).
Step 3: 2-Methylmaleate => D-erythro-3-Methylmalate. 2-Methylmaleate + H2O <=> D-erythro-3-Methylmalate (R03898, EC 4.2.1.35). Catalysed by 3-isopropylmalate/(R)-2-methylmalate dehydratase large subunit: leuC; 3-isopropylmalate/(R)-2-methylmalate dehydratase small subunit: leuD.
Step 4: D-erythro-3-Methylmalate => 2-Oxobutanoate. 2-Oxobutanoate + CO2 + NADH + H+ <=> D-erythro-3-Methylmalate + NAD+ (R00994, EC 1.1.1.85). Catalysed by 3-isopropylmalate dehydrogenase: leuB (LentiSH36_02392).

[Further reactions]
  N-Acetyl-L-citrulline => L-Citrulline. N-Acetyl-L-citrulline + H2O <=> Acetate + L-Citrulline (R09107, EC 3.5.1.16). Catalysed by acetylornithine deacetylase: argE2, argE1_2.
  L-Threonine => 2-Oxobutanoate. L-Threonine <=> 2-Oxobutanoate + Ammonia (R00996, EC 4.3.1.19). Catalysed by threonine dehydratase: LentiSH36_00023, LentiSH36_00511, LentiSH36_01658, LentiSH36_02904.
  L-Methionine => S-Adenosyl-L-methionine. Orthophosphate + Diphosphate + S-Adenosyl-L-methionine <=> ATP + L-Methionine + H2O (R00177, EC 2.5.1.6). Catalysed by S-adenosylmethionine synthetase: metK (LentiSH36_00741).
  L-Cystathionine => L-Cysteine. L-Cystathionine + H2O <=> L-Cysteine + Ammonia + 2-Oxobutanoate (R01001, EC 4.4.1.1). Catalysed by cystathionine gamma-lyase: mdeA (LentiSH36_01434).
  L-Arginine => L-Ornithine + Urea. L-Arginine + H2O <=> L-Ornithine + Urea (R00551, EC 3.5.3.1). Catalysed by arginase: arcA (LentiSH36_01384).
  O-Phospho-L-homoserine => L-Threonine. O-Phospho-L-homoserine + H2O <=> L-Threonine + Orthophosphate (R01466, EC 4.2.3.1). Catalysed by threonine synthase: thrC (LentiSH36_00296).
  D-Fructose 1,6-bisphosphate <=> D-Glyceraldehyde 3-phosphate. D-Fructose 1,6-bisphosphate <=> Glycerone phosphate + D-Glyceraldehyde 3-phosphate (R01068, EC 4.1.2.13). Catalysed by fructose-bisphosphate aldolase, class II: LentiSH36_02423.
  L-Arogenate => L-Phenylalanine. L-Arogenate <=> L-Phenylalanine + H2O + CO2 (R00691, EC 4.2.1.51). Catalysed by prephenate dehydratase: LentiSH36_02449.
  D-Ribose 5-phosphate => 5-Phospho-alpha-D-ribose 1-diphosphate. ATP + D-Ribose 5-phosphate <=> AMP + 5-Phospho-alpha-D-ribose 1-diphosphate (R01049, EC 2.7.6.1). Catalysed by ribose-phosphate pyrophosphokinase: prs_1 (LentiSH36_00577), prs_2 (LentiSH36_02100).
  N6-(L-1,3-Dicarboxypropyl)-L-lysine => L-Lysine. N6-(L-1,3-Dicarboxypropyl)-L-lysine + NAD+ + H2O <=> L-Lysine + 2-Oxoglutarate + NADH + H+ (R00715, EC 1.5.1.7). Catalysed by saccharopine dehydrogenase (NAD+, L-lysine forming): LentiSH36_02331.
  Pyruvate => Oxaloacetate. ATP + Pyruvate + HCO3- <=> ADP + Orthophosphate + Oxaloacetate (R00344, EC 6.4.1.1). Catalysed by pyruvate carboxylase: pyc (LentiSH36_00833).
  3-Methyl-2-oxobutanoic acid => alpha-Isopropylmalate. alpha-Isopropylmalate + CoA <=> Acetyl-CoA + 3-Methyl-2-oxobutanoic acid + H2O (R01213, EC 2.3.3.13). Catalysed by 2-isopropylmalate synthase: LentiSH36_01490, leuA (LentiSH36_01864).
  alpha-Isopropylmalate => (2R,3S)-3-Isopropylmalate. (2R,3S)-3-Isopropylmalate <=> alpha-Isopropylmalate (R10170, EC 4.2.1.33). Catalysed by 3-isopropylmalate/(R)-2-methylmalate dehydratase large subunit: leuC; 3-isopropylmalate/(R)-2-methylmalate dehydratase small subunit: leuD.
  (2R,3S)-3-Isopropylmalate => 4-Methyl-2-oxopentanoate. (2R,3S)-3-Isopropylmalate + NAD+ <=> 4-Methyl-2-oxopentanoate + CO2 + NADH + H+ (R10052, EC 1.1.1.85). Catalysed by 3-isopropylmalate dehydrogenase: leuB.
  L-Aspartate <=> Oxaloacetate. L-Aspartate + 2-Oxoglutarate <=> Oxaloacetate + L-Glutamate (R00355, EC 2.6.1.1). Catalysed by aspartate aminotransferase: aatA.
  L-Glutamate => L-Glutamine. ATP + L-Glutamate + Ammonia <=> ADP + Orthophosphate + L-Glutamine (R00253, EC 6.3.1.2). Catalysed by glutamine synthetase: puuA2_1 (LentiSH36_00898), glnA (LentiSH36_01523), puuA2_2 (LentiSH36_01609), puuA1 (LentiSH36_01611).
  L-Glutamine => L-Glutamate. 2 L-Glutamate + NADP+ <=> L-Glutamine + 2-Oxoglutarate + NADPH + H+ (R00114, EC 1.4.1.13). Catalysed by glutamate synthase (NADPH) large chain: gltB (LentiSH36_02800); glutamate synthase (NADPH) small chain: gltD (LentiSH36_02802).
  L-Threonine <=> Glycine. L-Threonine <=> Glycine + Acetaldehyde (R00751, EC 4.1.2.48). Catalysed by threonine aldolase: ltaE (LentiSH36_01911).
  Glycine <=> L-Serine. 5,10-Methylenetetrahydrofolate + Glycine + H2O <=> Tetrahydrofolate + L-Serine (R00945, EC 2.1.2.1). Catalysed by glycine hydroxymethyltransferase: LentiSH36_01613, glyA (LentiSH36_02210).
  L-Serine => Pyruvate. L-Serine <=> Pyruvate + Ammonia (R00220, EC 4.3.1.17, 4.3.1.19). Catalysed by L-serine dehydratase: tdcG (LentiSH36_01817); threonine dehydratase: LentiSH36_00023, LentiSH36_00511, LentiSH36_01658, LentiSH36_02904.
  L-Ornithine => L-Proline. L-Ornithine <=> L-Proline + Ammonia (R00671, EC 4.3.1.12). Catalysed by ornithine cyclodeaminase: arcB_2 (LentiSH36_01386).
  (S)-1-Pyrroline-5-carboxylate => L-Proline. L-Proline + NAD+ <=> (S)-1-Pyrroline-5-carboxylate + NADH + H+ (R01248, EC 1.5.1.2). Catalysed by pyrroline-5-carboxylate reductase: LentiSH36_00110, proC_1, proC_2.
  O-Phospho-L-serine => L-Cysteine. O-Phospho-L-serine + Hydrogen sulfide <=> L-Cysteine + Orthophosphate (R07274, EC 2.5.1.47). Catalysed by cysteine synthase: cysK_1, cysK_2.
  L-Histidinol => L-Histidine. L-Histidinol + 2 NAD+ + H2O <=> L-Histidine + 2 NADH + 2 H+ (R01158, EC 1.1.1.23). Catalysed by histidinol dehydrogenase: hisD4.
  L-Leucine <=> 4-Methyl-2-oxopentanoate. L-Leucine + 2-Oxoglutarate <=> 4-Methyl-2-oxopentanoate + L-Glutamate (R01090, EC 2.6.1.42). Catalysed by branched-chain amino acid aminotransferase: LentiSH36_00641, ilvE, LentiSH36_02909.

The pathway described above: Biosynthesis of amino acids - Lentibacter algarum
KEGG pathway lalg01230
Class: Pathway map

This map presents a modular architecture of the biosynthesis pathways of twenty amino acids, which may be viewed as consisting of the core part and its extensions. The core part is the KEGG module for conversion of three-carbon compounds from glyceraldehyde-3P to pyruvate, together with the pathways around serine and glycine. This KEGG module is the most conserved one in the KEGG MODULE database and is found in almost all the completely sequenced genomes. The extensions are the pathways containing the reaction modules RM001, RM033, RM032, and RM002 for biosynthesis of branched-chain amino acids (left) and basic amino acids (bottom), and the pathways for biosynthesis of histidine and aromatic amino acids (top right). It is interesting to note that the so-called essential amino acids that cannot be synthesized in human and other organisms generally appear in these extensions. Furthermore, the bottom extension of basic amino acids appears to be most divergent containing multiple pathways for lysine biosynthesis and multiple gene sets for arginine biosynthesis.

[Modules complete in this genome]
  Valine/isoleucine biosynthesis, pyruvate => valine / 2-oxobutanoate => isoleucine (M00019)
  Serine biosynthesis, glycerate-3P => serine (M00020)
  Cysteine biosynthesis, serine => cysteine (M00021)
  Shikimate pathway, phosphoenolpyruvate + erythrose-4P => chorismate (M00022)
  Tryptophan biosynthesis, chorismate => tryptophan (M00023)
  Phenylalanine biosynthesis, chorismate => phenylpyruvate => phenylalanine (M00024)
  Ornithine biosynthesis, glutamate => ornithine (M00028)
  Tyrosine biosynthesis, chorismate => arogenate => tyrosine (M00040)
  Citrate cycle, first carbon oxidation, oxaloacetate => 2-oxoglutarate (M00010)
  Glycolysis, core module involving three-carbon compounds (M00002)
  PRPP biosynthesis, ribose-5P => PRPP (M00005)
  Pentose phosphate pathway, non-oxidative phase, fructose-6P => ribose-5P (M00007)
  Proline biosynthesis, glutamate => proline (M00015)
  Lysine biosynthesis, succinyl-DAP pathway, aspartate => lysine (M00016)
  Isoleucine biosynthesis, threonine => 2-oxobutanoate => isoleucine (M00570)
  Leucine biosynthesis, 2-oxoisovalerate => 2-oxoisocaproate (M00432)
  Arginine biosynthesis, ornithine => arginine (M00844)
